Benzoxazinoid biosynthesis in Anaeromyxobacter sp. (strain Fw109-5)
Subsystem of Path2Models BMID000000140446, a genome-scale metabolic model of Anaeromyxobacter sp. (strain Fw109-5). It holds 1 reaction and 4 genes.
The model assigns no subsystems; reactions are grouped by the KEGG pathway of their KEGG reaction, so a group may be only a fragment of its pathway. Arrows are two-way because the pipeline did not curate directions.

1. (1S,2R)-1-C-(indol-3-yl)glycerol 3-phosphate D-glyceraldehyde-3-phosphate-lyase, EC 4.1.2.8, 4.2.1.20
   indole + D-glyceraldehyde 3-phosphate ⇌ (1S,2R)-1-C-(indol-3-yl)glycerol 3-phosphate(2-)  (intracellular)
   Genes: Anae109_0370 or MetaCyc_GHMT_372_MONOMER or MetaCyc_GHMT_3915_MONOMER or MetaCyc_GHMT_371_MONOMER